Cardiolipin Biosynthesis CL(a-13:0/a-17:0/i-21:0/i-13:0)[rac] (SMP0594884)

Organism: Rattus norvegicus
Category: Metabolite Pathway / Metabolic
Propagated by homology from SMP0366533

Summary:
Cardiolipin (CL) is an important component of the inner mitochondrial membrane where it constitutes about 20% of the total lipid composition. It is essential for the optimal function of numerous enzymes that are involved in mitochondrial energy metabolism (Wikipedia). Cardiolipin biosynthesis occurs mainly in the mitochondria, but there also exists an alternative synthesis route for CDP-diacylglycerol that takes place in the endoplasmic reticulum. This second route may supplement this pathway. All membrane-localized enzymes are coloured dark green in the image. First, dihydroxyacetone phosphate (or glycerone phosphate) from glycolysis is used by the cytosolic enzyme glycerol-3-phosphate dehydrogenase [NAD(+)] to synthesize sn-glycerol 3-phosphate. Second, the mitochondrial outer membrane enzyme glycerol-3-phosphate acyltransferase esterifies an acyl-group to the sn-1 position of sn-glycerol 3-phosphate to form 1-acyl-sn-glycerol 3-phosphate (lysophosphatidic acid or LPA). Third, the enzyme 1-acyl-sn-glycerol-3-phosphate acyltransferase converts LPA into phosphatidic acid (PA or 1,2-diacyl-sn-glycerol 3-phosphate) by esterifying an acyl-group to the sn-2 position of the glycerol backbone. PA is then transferred to the inner mitochondrial membrane to continue cardiolipin synthesis. Fourth, magnesium-dependent phosphatidate cytidylyltransferase catalyzes the conversion of PA into CDP-diacylglycerol. Fifth, CDP-diacylglycerol--glycerol-3-phosphate 3-phosphatidyltransferase synthesizes phosphatidylglycerophosphate (PGP). Sixth, phosphatidylglycerophosphatase and protein-tyrosine phosphatase dephosphorylates PGP to form phosphatidylglycerol (PG). Last, cardiolipin synthase catalyzes the synthesis of cardiolipin by transferring a phosphatidyl group from a second CDP-diacylglycerol to PG. It requires a divalent metal cation cofactor.

References:
PMID 15057822, PMID 22673903, PMID 15489334, PMID 15632090